One subsystem of filtered-Reactions.tbl (DriesClose/Validation-PaRMMoSaHN), a genome-scale metabolic model of an organism or community that the file does not name: 4 reactions and 3 genes.

reaction | equation | compartment | EC | gene rule | PMID
1,4-alpha-D-Glucan:orthophosphate alpha-D-glucosyltransferase | Phosphate + Starch -> Glucose-1-phosphate + Amylose | cytosol | 2.4.1.1 | MAHDIM_04265 | -
glycogen phosphorylase | Phosphate + branching glycogen <-> Glucose-1-phosphate + glycogen(n-1)branch | cytosol | 2.4.1.1 | MAHDIM_04265 | -
Cyclomaltodextrin dextrin-hydrolase (decyclizing) | H2O + Cyclomaltodextrin <-> Maltodextrin | cytosol | 3.2.1.54, 3.2.1.12, 3.2.1.13 | MAHDIM_04270 or MAHDIM_09470 | -
R06185 | Phosphate + Dextrin -> Glucose-1-phosphate + Amylose | cytosol | 2.4.1.1 | MAHDIM_04265 | -

Subsystem: starch degradation III